One subsystem of Path2Models BMID000000141222, a genome-scale metabolic model of Geobacillus sp. (strain Y412MC61): 35 reactions and 66 genes.
The model assigns no subsystems; reactions are grouped by the KEGG pathway of their KEGG reaction, so a group may be only a fragment of its pathway. Arrows are two-way because the pipeline did not curate directions.

1. ATP:L-aspartate 4-phosphotransferase, EC 2.7.2.4
   ATP + L-aspartate(1-) <=> 4-phosphonato-L-aspartic acid(2-) + ADP  (intracellular)
   Genes: GYMC61_2061 or GYMC61_3293 or MetaCyc_GI3L_2154_MONOMER or MetaCyc_GI3L_3410_MONOMER

2. L-Aspartate-4-semialdehyde:NADP+ oxidoreductase (phosphorylating), EC 1.2.1.11
   H(+) + 4-phosphonato-L-aspartic acid(2-) + NADPH <=> L-aspartate 4-semialdehyde + NADP(+) + phosphate  (intracellular)
   Genes: GYMC61_2060 or MetaCyc_GI3L_2153_MONOMER

3. L-Homoserine:NAD+ oxidoreductase, EC 1.1.1.3
   H(+) + NADH(2-) + L-aspartate 4-semialdehyde <=> L-homoserine zwitterion + NAD(+)  (intracellular)
   Genes: GYMC61_3041

4. ATP:L-homoserine O-phosphotransferase, EC 2.7.1.39
   H(+) + O-phosphonato-L-homoserine(2-) + ADP <=> ATP + L-homoserine zwitterion  (intracellular)
   Genes: GYMC61_3039 or MetaCyc_GI3L_3153_MONOMER

5. L-homoserine:NADP+ oxidoreductase, EC 1.1.1.3
   H(+) + L-aspartate 4-semialdehyde + NADPH <=> L-homoserine zwitterion + NADP(+)  (intracellular)
   Genes: GYMC61_3041 or MetaCyc_GI3L_3155_MONOMER

6. p-Cumic alcohol:NADP+ oxidoreductase, EC 1.2.1.8
   H2O + betaine aldehyde + NADP(+) <=> 2 H(+) + betaine + NADPH  (intracellular)
   Genes: GYMC61_2758

7. p-cumic alcohol:NAD+ oxidoreductase, EC 1.2.1.3, 1.2.1.8
   H2O + betaine aldehyde + NAD(+) <=> 2 H(+) + NADH(2-) + betaine  (intracellular)
   Genes: GYMC61_2758 or MetaCyc_GI3L_796_MONOMER or MetaCyc_GI3L_2389_MONOMER or MetaCyc_GI3L_2864_MONOMER

8. Trimethylaminoacetate:L-homosysteine S-methyltransferase, EC 2.1.1.5
   homocysteine zwitterion + betaine <=> N,N-dimethylglycine zwitterion + L-methionine zwitterion  (intracellular)
   Genes: GYMC61_1523 or GYMC61_1524

9. 3-Phospho-D-glycerate:NAD+ 2-oxidoreductase, EC 1.1.1.95
   H(+) + NADH(2-) + 3-phospho-hydroxypyruvate <=> 3-phospho-D-glycerate + NAD(+)  (intracellular)
   Genes: GYMC61_0432 or MetaCyc_GI3L_467_MONOMER

10. 2-Phospho-D-glycerate 2,3-phosphomutase, EC 5.4.2.1, 5.4.2.4
   3-phospho-D-glycerate <=> 2-phospho-D-glycerate  (intracellular)
   Genes: GYMC61_2273 or GYMC61_3134 or MetaCyc_GI3L_458_MONOMER or MetaCyc_GI3L_2367_MONOMER or MetaCyc_GI3L_3249_MONOMER

11. ATP:(R)-glycerate 2-phosphotransferase, EC 2.7.1.165, 2.7.1.31
   H(+) + 2-phospho-D-glycerate + ADP <=> D-glycerate + ATP  (intracellular)
   Genes: MetaCyc_GI3L_3646_MONOMER

12. ATP:(R)-glycerate 3-phosphotransferase, EC 2.7.1.31
   H(+) + 3-phospho-D-glycerate + ADP <=> D-glycerate + ATP  (intracellular)
   Genes: GYMC61_3529 or MetaCyc_GI3L_3646_MONOMER

13. D-Glycerate:NAD+ 2-oxidoreductase, EC 1.1.1.26, 1.1.1.29, 1.1.1.79, 1.1.1.81
   H(+) + NADH(2-) + 3-hydroxypyruvate <=> D-glycerate + NAD(+)  (intracellular)
   Genes: GYMC61_3042

14. D-Glycerate:NADP+ 2-oxidoreductase, EC 1.1.1.79, 1.1.1.81, 1.1.1.92
   H(+) + 3-hydroxypyruvate + NADPH <=> D-glycerate + NADP(+)  (intracellular)
   Genes: GYMC61_3042

15. dihydrolipoylprotein:NAD+ oxidoreductase, EC 1.8.1.4
   H(+) + NADH(2-) + lipoylprotein <=> dihydrolipoylprotein + NAD(+)  (intracellular)
   Genes: GYMC61_0264 or GYMC61_1835

16. S-aminomethyldihydrolipoylprotein:(6S)-tetrahydrofolate aminomethyltransferase (ammonia-forming), EC 2.1.2.10
   NH4(+) + dihydrolipoylprotein + (6R)-5,10-methylenetetrahydrofolate <=> (6S)-5,6,7,8-tetrahydrofolate + S(8)-aminomethyldihydrolipoylprotein  (intracellular)
   Genes: GYMC61_0214 or GYMC61_3425

17. glycine:lipoylprotein oxidoreductase (decarboxylating and acceptor-aminomethylating), EC 1.4.4.2
   CO(2) + S(8)-aminomethyldihydrolipoylprotein <=> glycine + lipoylprotein  (intracellular)
   Genes: GYMC61_0215 or GYMC61_0216

18. 5,10-Methylenetetrahydrofolate:glycine hydroxymethyltransferase, EC 2.1.2.1
   (6R)-5,10-methylenetetrahydrofolate + H2O + glycine <=> L-serine + (6S)-5,6,7,8-tetrahydrofolate  (intracellular)
   Genes: GYMC61_3425 or GYMC61_0214 or MetaCyc_GI3L_3542_MONOMER

19. L-serine ammonia-lyase, EC 4.2.1.13, 4.3.1.15, 4.3.1.17, 4.3.1.19
   NH4(+) + pyruvate <=> L-serine  (intracellular)
   Genes: GYMC61_1965 or GYMC61_1966 or GYMC61_2432 or GYMC61_2586 or MetaCyc_GI3L_2058_MONOMER or MetaCyc_GI3L_2059_MONOMER

20. CDP-diacylglycerol:L-serine 3-phosphatidyltransferase, EC 2.7.8.8
   H(+) + CMP + 3-sn-phosphatidyl-L-serine <=> a CDP-diacylglycerol + L-serine  (intracellular)
   Genes: GYMC61_0988 or MetaCyc_GI3L_1041_MONOMER

21. L-serine hydro-lyase [adding 1-C-(indol-3-yl)glycerol 3-phosphate; L-tryptophan and glyceraldehyde-3-phosphate-forming], EC 4.2.1.20
   H2O + D-glyceraldehyde 3-phosphate + L-tryptophan zwitterion <=> L-serine + (1S,2R)-1-C-(indol-3-yl)glycerol 3-phosphate(2-)  (intracellular)
   Genes: GYMC61_0480 or GYMC61_0481 or GYMC61_2939 or MetaCyc_GI3L_515_MONOMER or MetaCyc_GI3L_3045_MONOMER or MetaCyc_GI3L_516_MONOMER

22. L-Serine:glyoxylate aminotransferase, EC 2.6.1.45
   L-serine + glyoxylate <=> glycine + 3-hydroxypyruvate  (intracellular)
   Genes: GYMC61_3425

23. sarcosine:oxygen oxidoreductase (demethylating), EC 1.5.3.1
   H2O + sarcosine + dioxygen <=> hydrogen peroxide + glycine + formaldehyde  (intracellular)

24. glycine:oxygen oxidoreductase (deaminating), EC 1.4.3.19, 1.4.3.3
   H2O + glycine + dioxygen <=> NH4(+) + hydrogen peroxide + glyoxylate  (intracellular)
   Genes: MetaCyc_GI3L_1507_MONOMER

25. L-threonine ammonia-lyase (2-oxobutanoate-forming), EC 4.3.1.19
   NH4(+) + 2-oxobutanoate <=> L-threonine zwitterion  (intracellular)
   Genes: GYMC61_2432 or GYMC61_2586 or MetaCyc_GI3L_2526_MONOMER or MetaCyc_GI3L_2691_MONOMER

26. O-phospho-L-homoserine phosphate-lyase (adding water;L-threonine-forming), EC 4.2.3.1, 4.2.99.2
   O-phosphonato-L-homoserine(2-) + H2O <=> L-threonine zwitterion + phosphate  (intracellular)
   Genes: GYMC61_2573 or GYMC61_3040 or MetaCyc_GI3L_2678_MONOMER or MetaCyc_GI3L_3154_MONOMER

27. L-threonine:NAD+ oxidoreductase, EC 1.1.1.103
   2 H(+) + NADH(2-) + L-2-amino-3-oxobutanoate <=> L-threonine zwitterion + NAD(+)  (intracellular)
   Genes: MetaCyc_GI3L_794_MONOMER

28. R08557, EC 1.1.1.-, 1.1.1.1, 1.1.99.1
   H(+) + NADH(2-) + betaine aldehyde <=> NAD(+) + choline  (intracellular)
   Genes: MetaCyc_GI3L_2908_MONOMER

29. D-serine ammonia-lyase, EC 4.3.1.18
   NH4(+) + pyruvate <=> D-serine zwitterion  (intracellular)
   Genes: GYMC61_2763 or MetaCyc_GI3L_2869_MONOMER

30. aminoacetone:oxygen oxidoreductase(deaminating), EC 1.4.3.21, 1.4.3.4
   NH4(+) + hydrogen peroxide + methylglyoxal <=> ammonioacetone + H2O + dioxygen  (intracellular)
   Genes: GYMC61_1150

31. L-cystathionine cysteine-lyase (deaminating; 2-oxobutanoate-forming), EC 4.4.1.1
   H2O + L-cystathionine dizwitterion <=> NH4(+) + 2-oxobutanoate + L-cysteine zwitterion  (intracellular)
   Genes: MetaCyc_GI3L_1032_MONOMER

32. L-serine hydro-lyase (adding homocysteine; L-cystathionine-forming), EC 4.2.1.22
   H2O + L-cystathionine dizwitterion <=> homocysteine zwitterion + L-serine  (intracellular)
   Genes: MetaCyc_GI3L_78_MONOMER or MetaCyc_GI3L_2455_MONOMER

33. O-phospho-L-serine phosphohydrolase, EC 3.1.3.2, 3.1.3.26, 3.1.3.3, 3.1.3.8
   H2O + O-phospho-L-serine <=> L-serine + phosphate  (intracellular)
   Genes: MetaCyc_GI3L_1314_MONOMER or MetaCyc_GI3L_2562_MONOMER

34. 3-Phosphoserine:2-oxoglutarate aminotransferase, EC 2.6.1.52
   2-oxoglutarate + O-phospho-L-serine <=> 3-phospho-hydroxypyruvate + L-glutamate  (intracellular)
   Genes: GYMC61_1454 or MetaCyc_GI3L_1546_MONOMER

35. Creatine amidinohydrolase, EC 3.5.3.3
   H2O + creatine zwitterion <=> urea + sarcosine  (intracellular)

Subsystem: Glycine, serine and threonine metabolism